154046.226 (emmamglass/ProbioticsAndWomensHealth): Drug metabolism - other enzymes
Organism: Hungatella hathewayi
10 reactions and 20 genes.
The model file names no subsystems; reactions are grouped by the subsystem or pathway that their identifiers have in BiGG, VMH, KEGG or MetaCyc, so a group may be only a fragment of its pathway.
The model names genes by KEGG entries, such as css:Cst_c13910. These are probably homologs, not this organism's own genes.

1. SN38 glucuronide glucuronosohydrolase, EC 3.2.1.31
   SN-38G + H2O <=> SN-38 + beta-D-Glucuronic acid  (cytosol)
   Genes: css:Cst_c13910 or lbw:C3V36_12880

2. 5'-deoxy-5-fluorocytidine aminohydrolase, EC 3.5.4.5
   5'-Deoxy-5-fluorocytidine + H2O + H+ <=> Doxifluridine + NH3  (cytosol)
   Genes: csh:Closa_1683

3. 5-fluorouridine:phosphate alpha-D-ribosyltransferase, EC 2.4.2.3
   5-FU + Ribose 1-phosphate => 5-Fluorouridine + Phosphate  (cytosol)
   Genes: bpro:PMF13cell1_03274 or lbw:C3V36_13065 or phl:KKY_826 or csh:Closa_0980

4. ATP:5-fluorouridine 5'-phosphotransferase, EC 2.7.1.48
   ATP + 5-Fluorouridine <=> 5-Fluorouridine monophosphate + ADP + H+  (cytosol)
   Genes: csh:Closa_2187 or csh:Closa_1962

5. 5,6-dihydro-5-fluorouracil amidohydrolase, EC 3.5.2.2
   5-Fluorodihydrouracil + H2O <=> 2-Fluoro-3-ureidopropionic acid + H+  (cytosol)
   Genes: csh:Closa_1037 or cbol:CGC65_18560

6. 6-Methylthiopurine 5'-Monophosphate Ribonucleotide:Diphosphate Phospho-D-Ribosyltransferase, EC 2.4.2.8
   6-Methylmercaptopurine + PRPP <=> 6-Methylthioinosine-5'-monophosphate + PPi + H+  (cytosol)
   Genes: csh:Closa_4061

7. 6-Thioinosine 5'-Monophosphate:Diphosphate Phospho-D-Ribosyltransferase, EC 2.4.2.8
   Mercaptopurine + PRPP <=> 6-Thioinosine 5'-monophosphate + PPi + H+  (cytosol)
   Genes: csh:Closa_4061

8. 6-thioinosine 5'-monophosphate:NAD+ oxidoreductase, EC 1.1.1.205
   6-Thioinosine 5'-monophosphate + H2O + NAD <=> 6-Thioxanthine 5'-monophosphate + NADH + H+  (cytosol)
   Genes: thv:ADU37_CDS22210 or csh:Closa_1009 or mka:MK1600 or bpro:PMF13cell1_04602 or chy:CHY_0137

9. 6-Thioxanthine 5'-Monophosphate:L-Glutamine Amido-Ligase (Amp-Forming), EC 6.3.5.2
   6-Thioxanthine 5'-monophosphate + H2O + ATP + L-Glutamine <=> 6-Thioguanosine monophosphate + PPi + AMP + L-Glutamate + 3 H+  (cytosol)
   Genes: chv:CHELV3228_0390 or cbol:CGC65_02505 or csh:Closa_2953

10. 6-Thioguanosine Monophosphate:Diphosphate Phospho-D-Ribosyltransferase, EC 2.4.2.8
   Thioguanine + PRPP <=> PPi + H+ + 6-Thioguanosine monophosphate  (cytosol)
   Genes: csh:Closa_4061